# Cardiolipin Biosynthesis CL(22:5(4Z,7Z,10Z,13Z,16Z)/18:0/20:4(5Z,8Z,11Z,14Z)/18:0) (SMP0695560)

Organism: Rattus norvegicus
Category: Metabolite Pathway / Metabolic
Propagated by homology from SMP023900

## Description
Cardiolipin (CL) is an important component of the inner mitochondrial membrane where it constitutes about 20% of the total lipid composition. It is essential for the optimal function of numerous enzymes that are involved in mitochondrial energy metabolism (Wikipedia). Cardiolipin biosynthesis occurs mainly in the mitochondria, but there also exists an alternative synthesis route for CDP-diacylglycerol that takes place in the endoplasmic reticulum. This second route may supplement this pathway. All membrane-localized enzymes are coloured dark green in the image. First, dihydroxyacetone phosphate (or glycerone phosphate) from glycolysis is used by the cytosolic enzyme glycerol-3-phosphate dehydrogenase [NAD(+)] to synthesize sn-glycerol 3-phosphate. Second, the mitochondrial outer membrane enzyme glycerol-3-phosphate acyltransferase esterifies an acyl-group to the sn-1 position of sn-glycerol 3-phosphate to form 1-acyl-sn-glycerol 3-phosphate (lysophosphatidic acid or LPA). Third, the enzyme 1-acyl-sn-glycerol-3-phosphate acyltransferase converts LPA into phosphatidic acid (PA or 1,2-diacyl-sn-glycerol 3-phosphate) by esterifying an acyl-group to the sn-2 position of the glycerol backbone. PA is then transferred to the inner mitochondrial membrane to continue cardiolipin synthesis. Fourth, magnesium-dependent phosphatidate cytidylyltransferase catalyzes the conversion of PA into CDP-diacylglycerol. Fifth, CDP-diacylglycerol--glycerol-3-phosphate 3-phosphatidyltransferase synthesizes phosphatidylglycerophosphate (PGP). Sixth, phosphatidylglycerophosphatase and protein-tyrosine phosphatase dephosphorylates PGP to form phosphatidylglycerol (PG). Last, cardiolipin synthase catalyzes the synthesis of cardiolipin by transferring a phosphatidyl group from a second CDP-diacylglycerol to PG. It requires a divalent metal cation cofactor.

## References
PMID 15057822, PMID 22673903, PMID 15489334, PMID 15632090